One subsystem of 239935.0 (lanl/friendlyNets), a genome-scale metabolic model of Akkermansia muciniphila: 59 reactions and 63 genes.
The model file names no subsystems; reactions are grouped by the subsystem or pathway that their identifiers have in BiGG, VMH, KEGG or MetaCyc, so a group may be only a fragment of its pathway.

1. hydrogenase (ubiquinone-8: 2 protons) (periplasm), EC 1.18.99.1
   H2 [cytosol] + Ubiquinone-8 [cytosol] + 2 H+ [cytosol] → 2 H+ [extracellular space] + Ubiquinol-8 [cytosol]
   Genes: GOZ73_RS09445 [WP_012420728.1]

2. Lead (Pb+2) ABC transporter
   Pb [cytosol] + H2O [cytosol] + ATP [cytosol] → Pb [extracellular space] + ADP [cytosol] + Phosphate [cytosol] + H+ [cytosol]
   Genes: WP_268751174.1 or WP_102748081.1 or WP_215841205.1 or WP_215841283.1

3. phosphate ABC transporter permease protein
   PPi [cytosol] + H+ [cytosol] → PPi [extracellular space] + H+ [extracellular space]
   Genes: GOZ73_RS09160 [WP_022198789.1] or WP_215840778.1

4. salicin transport via PEP:Pyr PTS
   Phosphoenolpyruvate [cytosol] + Salicin [extracellular space] ⇌ Salicin-6P [cytosol] + Pyruvate [cytosol]
   Genes: WP_215840882.1

5. D-glucosamine transport via PEP:Pyr PTS
   GLUM [extracellular space] + Phosphoenolpyruvate [cytosol] ⇌ D-Glucosamine phosphate [cytosol] + Pyruvate [cytosol]
   Genes: WP_215840882.1

6. D-fructose transport via PEP:Pyr PTS
   D-Fructose [extracellular space] + Phosphoenolpyruvate [cytosol] ⇌ D-fructose-1-phosphate [cytosol] + Pyruvate [cytosol]
   Genes: WP_215840882.1

7. mannitol transport via PEP:Pyr PTS
   D-Mannitol [extracellular space] + Phosphoenolpyruvate [cytosol] ⇌ D-mannitol-1-phosphate [cytosol] + Pyruvate [cytosol]
   Genes: WP_215840882.1

8. maltose transport via PEP:Pyr PTS
   Maltose [extracellular space] + Phosphoenolpyruvate [cytosol] ⇌ maltose-6-phosphate [cytosol] + Pyruvate [cytosol]
   Genes: WP_215840882.1

9. sucrose transport via PEP:Pyr PTS
   Sucrose [extracellular space] + Phosphoenolpyruvate [cytosol] ⇌ 6-Phosphosucrose [cytosol] + Pyruvate [cytosol]
   Genes: WP_215840882.1

10. Galactitol transport via PEP:Pyr PTS
   Dulcose [extracellular space] + Phosphoenolpyruvate [cytosol] ⇌ Galactitol 1-phosphate [cytosol] + Pyruvate [cytosol]
   Genes: WP_215840882.1

11. N-Acetyl-D-glucosamine transport via PEP:Pyr PTS
   N-Acetyl-D-glucosamine [extracellular space] + Phosphoenolpyruvate [cytosol] ⇌ Pyruvate [cytosol] + N-Acetyl-D-glucosamine 6-phosphate [cytosol]
   Genes: WP_215840882.1

12. arbutin transport via PEP:Pyr PTS
   Ursin [extracellular space] + Phosphoenolpyruvate [cytosol] ⇌ Arbutin-6P [cytosol] + Pyruvate [cytosol]
   Genes: WP_215840882.1

13. D-sorbitol transport via PEP:Pyr PTS (periplasm)
   Sorbitol [extracellular space] + Phosphoenolpyruvate [cytosol] ⇌ Sorbitol 6-phosphate [cytosol] + Pyruvate [cytosol]
   Genes: WP_215840882.1

14. D-mannose transport via PEP:Pyr PTS
   D-Mannose [extracellular space] + Phosphoenolpyruvate [cytosol] ⇌ D-mannose-6-phosphate [cytosol] + Pyruvate [cytosol]
   Genes: WP_215840882.1

15. D-glucose transport via PEP:Pyr PTS
   D-Glucose [extracellular space] + Phosphoenolpyruvate [cytosol] ⇌ D-glucose-6-phosphate [cytosol] + Pyruvate [cytosol]
   Genes: WP_215840882.1 or GOZ73_RS11215 [WP_102747139.1] or GOZ73_RS09780 [WP_022197994.1]

16. trehalose transport via PEP:Pyr PTS
   TRHL [extracellular space] + Phosphoenolpyruvate [cytosol] ⇌ Trehalose 6-phosphate [cytosol] + Pyruvate [cytosol]
   Genes: WP_215840882.1

17. Cadmium-translocating P-type ATPase, EC 3.6.3.3, 3.6.3.46, 3.A.3.-.-
   Cd2+ [cytosol] + H2O [cytosol] + ATP [cytosol] → Cd2+ [extracellular space] + ADP [cytosol] + Phosphate [cytosol] + H+ [cytosol]
   Genes: WP_268751174.1 or WP_102748081.1 or WP_215841205.1 or WP_215841283.1

18. Cob(1)alamin transport via ABC system (periplasm), EC 3.6.3.33
   Cbl [extracellular space] + H2O [cytosol] + ATP [cytosol] → Cbl [cytosol] + ADP [cytosol] + Phosphate [cytosol] + H+ [cytosol]
   Genes: WP_065529020.1

19. phosphate-transporting ATPase, EC 3.6.3.27, 3.A.1.7.-, 7.3.2.1
   Phosphate [extracellular space] + H2O [cytosol] + ATP [cytosol] → ADP [cytosol] + 2 Phosphate [cytosol] + H+ [cytosol]
   Genes: WP_241652904.1 or WP_102748224.1 or WP_031930918.1 or pstB [WP_031930922.1] or WP_215840719.1 or WP_012420010.1 or WP_215840762.1

20. cytochrome oxidase bo3 (ubiquinol-8: 2.5 protons)
   0.5 O2 [cytosol] + 2.5 H+ [cytosol] + Ubiquinol-8 [cytosol] → H2O [cytosol] + 2.5 H+ [extracellular space] + Ubiquinone-8 [cytosol]
   Genes: WP_161994249.1 or (WP_087393236.1 and GOZ73_RS09445 [WP_012420728.1])

21. zinc transport via ABC system, EC 3.A.1.15.-, 7.2.2.s
   Zn2+ [extracellular space] + H2O [cytosol] + ATP [cytosol] → Zn2+ [cytosol] + ADP [cytosol] + Phosphate [cytosol] + H+ [cytosol]
   Genes: WP_102745383.1

22. 4-aminobutyrate/glutamate antiport (periplasm)
   L-Glutamate [extracellular space] + GABA [cytosol] ⇌ GABA [extracellular space] + L-Glutamate [cytosol]
   Genes: gadC [WP_051729123.1]

23. ferrichrome transport via ABC system
   Ferrichrome [extracellular space] + H2O [cytosol] + ATP [cytosol] → Ferrichrome [cytosol] + ADP [cytosol] + Phosphate [cytosol] + H+ [cytosol]
   Genes: WP_215840926.1 and WP_094139585.1 and (WP_215840927.1 or WP_205575482.1)

24. Gly-Cys ABC transporters, EC 3.A.1.5.-
   Gly-Cys [extracellular space] + H2O [cytosol] + ATP [cytosol] → ADP [cytosol] + Phosphate [cytosol] + H+ [cytosol] + Gly-Cys [cytosol]
   Genes: GOZ73_RS01945 [WP_102740932.1] or WP_102741419.1 or GOZ73_RS05150 [WP_012419724.1] or GOZ73_RS10245 [WP_012420879.1]

25. NADH dehydrogenase (ubiquinone-8 & 3.5 protons), EC 1.6.5.3
   NADH [cytosol] + 4.5 H+ [cytosol] + Ubiquinone-8 [cytosol] ⇌ NAD [cytosol] + 3.5 H+ [extracellular space] + Ubiquinol-8 [cytosol]
   Genes: WP_012421179.1 and GOZ73_RS09010 [WP_012420640.1] and GOZ73_RS08400 [WP_012420587.1] and GOZ73_RS09035 [WP_012420645.1] and WP_153950523.1 and WP_031931132.1 and nuoB [WP_012421178.1] and WP_102735177.1 and WP_220789211.1 and WP_022198755.1 and GOZ73_RS09030 [WP_012420644.1] and GOZ73_RS09050 [WP_012420648.1] and WP_031931130.1 and WP_022198758.1

26. K(+)-importing ATPase, EC 3.6.3.10, 3.6.3.12, 7.2.2.d
   K+ [extracellular space] + H2O [cytosol] + ATP [cytosol] → K+ [cytosol] + ADP [cytosol] + Phosphate [cytosol] + H+ [cytosol]
   Genes: WP_012420192.1 or WP_232315862.1 or WP_102742084.1 or WP_031930795.1 or WP_215841203.1 or WP_012420191.1

27. iron (II) transport via diffusion (extracellular to periplasm)
   Fe2+ [cytosol] ⇌ Fe2+ [extracellular space]
   Genes: WP_052294411.1 or WP_215841281.1

28. Inorganic phosphate transporter, EC 2.A.20.-.-
   Phosphate [cytosol] + H+ [cytosol] → Phosphate [extracellular space] + H+ [extracellular space]
   Genes: GOZ73_RS09160 [WP_022198789.1] or WP_215840778.1

29. cobalt (Co+2) transport via diffusion (extracellular to periplasm)
   Co2+ [cytosol] ⇌ Co2+ [extracellular space]
   Genes: GOZ73_RS06410 [WP_031930839.1]

30. Nitrate reductase (Ubiquinol-8) (periplasm), EC 1.7.99.4
   Nitrate [cytosol] + 2 H+ [cytosol] + Ubiquinol-8 [cytosol] → Nitrite [cytosol] + H2O [cytosol] + 2 H+ [extracellular space] + Ubiquinone-8 [cytosol]
   Genes: WP_219723616.1 or WP_215841258.1

31. Nitrate reductase cytochrome-c type (2 protons translocated)
   Cytochrome-C-red [cytosol] + 3 H+ [extracellular space] + Nitrate [cytosol] ⇌ Cytochrome-C-ox [cytosol] + H2O [cytosol] + Nitrite [cytosol]
   Genes: WP_219723616.1 or WP_215841258.1

32. chloride (Cl-1) transport via diffusion (extracellular to periplasm)
   Cl- [cytosol] ⇌ Cl- [extracellular space]
   Genes: WP_102745165.1 or WP_102740889.1 or WP_102745165.1 or WP_102740889.1

33. Mercury (Hg+2) ABC transporter (periplasm)
   Hg2+ [cytosol] + H2O [cytosol] + ATP [cytosol] → Hg2+ [extracellular space] + ADP [cytosol] + Phosphate [cytosol] + H+ [cytosol]
   Genes: WP_268751174.1 or WP_102748081.1 or WP_215841205.1 or WP_215841283.1

34. cytochrome oxidase bd (menaquinol-8: 2 protons) (periplasm)
   0.5 O2 [cytosol] + 2 H+ [cytosol] + Menaquinol 8 [cytosol] → H2O [cytosol] + 2 H+ [extracellular space] + Menaquinone 8 [cytosol]
   Genes: WP_161994249.1 or WP_087393236.1 or GOZ73_RS09445 [WP_012420728.1]

35. L-fucose transport via proton symport
   L-Fucose [extracellular space] + H+ [extracellular space] ⇌ H+ [cytosol] + L-Fucose [cytosol]
   Genes: WP_012420865.1

36. sulfate transport in via proton symport, EC 2.A.53.-.-
   Sulfate [extracellular space] + H+ [extracellular space] ⇌ Sulfate [cytosol] + H+ [cytosol]
   Genes: GOZ73_RS04315 [WP_022197754.1]

37. ABC-type manganese permease complex, EC 3.6.3.35, 3.A.1.15.-, 7.2.2.c
   Mn2+ [extracellular space] + H2O [cytosol] + ATP [cytosol] → Mn2+ [cytosol] + ADP [cytosol] + Phosphate [cytosol] + H+ [cytosol]
   Genes: WP_215841029.1 and GOZ73_RS00325 [WP_065529454.1]

38. Potassium uptake, EC 1.A.1.-.-
   K+ [extracellular space] ⇌ K+ [cytosol]
   Genes: WP_157738259.1 or WP_215840913.1

39. H2Ot5
   H2O [cytosol] → H2O [extracellular space]

40. ATP phosphohydrolase (ferric-ion-transporting), EC 3.6.3.30, 7.2.2.e
   fe3 [extracellular space] + H2O [cytosol] + ATP [cytosol] → fe3 [cytosol] + ADP [cytosol] + Phosphate [cytosol] + H+ [cytosol]

41. O2 transport via diffusion
   O2 [extracellular space] ⇌ O2 [cytosol]

42. CO2 transporter via diffusion
   CO2 [extracellular space] ⇌ CO2 [cytosol]

43. AMP transport in/out via proton symport
   AMP [extracellular space] + H+ [extracellular space] → AMP [cytosol] + H+ [cytosol]

44. calcium transport in/out via proton antiporter, EC 2.A.19.-.-
   Ca2+ [extracellular space] + H+ [cytosol] → Ca2+ [cytosol] + H+ [extracellular space]

45. Dephospho-CoA transporter
   2 H+ [extracellular space] + Dephospho-CoA [extracellular space] → 2 H+ [cytosol] + Dephospho-CoA [cytosol]

46. Heme transport via ABC system
   H2O [cytosol] + ATP [cytosol] + Heme [extracellular space] → ADP [cytosol] + Phosphate [cytosol] + Heme [cytosol] + H+ [cytosol]

47. Thiamine transporter
   H+ [extracellular space] + Thiamin [extracellular space] → Thiamin [cytosol] + H+ [cytosol]

48. maltohexaose transport via ABC system (periplasm)
   H2O [cytosol] + ATP [cytosol] + Maltohexaose [extracellular space] → ADP [cytosol] + Phosphate [cytosol] + H+ [cytosol] + Maltohexaose [cytosol]

49. Biotin ABC transporter
   H2O [cytosol] + ATP [cytosol] + BIOT [extracellular space] → ADP [cytosol] + Phosphate [cytosol] + H+ [cytosol] + BIOT [cytosol]

50. folate transport via proton simport
   H+ [extracellular space] + Folate [extracellular space] → H+ [cytosol] + Folate [cytosol]

51. GMP transport via proton symport
   H+ [extracellular space] + GMP [extracellular space] → H+ [cytosol] + GMP [cytosol]

52. 1,2 diacylglycerol transport via flipping (periplasm to cytoplasm, n-C18:0)
   1,2-Diacyl-sn-glycerol dioctadecanoyl [extracellular space] → 1,2-Diacyl-sn-glycerol dioctadecanoyl [cytosol]

53. Reduced glutathione via ABC system (periplasm), EC 7.4.2.i
   H2O [cytosol] + ATP [cytosol] + GSH [extracellular space] → ADP [cytosol] + Phosphate [cytosol] + GSH [cytosol] + H+ [cytosol]

54. 2-Aminoethylphosphonate transport via ABC system
   H2O [cytosol] + ATP [cytosol] + Ciliatine [extracellular space] → Ciliatine [cytosol] + ADP [cytosol] + Phosphate [cytosol] + H+ [cytosol]

55. TRANS-RXNBWI-115525
   H+ [cytosol] + fe3 [extracellular space] → H+ [extracellular space] + fe3 [cytosol]

56. Copper transport via ABC system
   Cu2+ [extracellular space] + H2O [cytosol] + ATP [cytosol] → Cu2+ [cytosol] + ADP [cytosol] + Phosphate [cytosol] + H+ [cytosol]
   Genes: WP_268751174.1 or WP_102748081.1 or WP_215841205.1 or WP_215841283.1

57. Copper-transporting ATPase, EC 3.6.3.-, 3.6.3.4, 3.A.3.-.-
   H2O [cytosol] + ATP [cytosol] + Cu2+ [cytosol] → ADP [cytosol] + Phosphate [cytosol] + Cu2+ [extracellular space] + H+ [cytosol]
   Genes: WP_268751174.1 or WP_102748081.1 or WP_215841205.1 or WP_215841283.1

58. magnesium transport in/out via permease (no H+), EC 1.A.35.-.-
   Mg [cytosol] ⇌ Mg [extracellular space]
   Genes: GOZ73_RS06410 [WP_031930839.1]

59. Mg2+-importing ATPase, EC 3.6.3.2, 7.2.2.m
   H2O [cytosol] + ATP [cytosol] + Mg [extracellular space] → ADP [cytosol] + Phosphate [cytosol] + H+ [cytosol] + Mg [cytosol]

Subsystem: Transport